Pathway: Propanoate metabolism - Streptococcus suis YB51 (serotype 3)
KEGG pathway ssuy00640
Organism: Streptococcus suis YB51 (serotype 3) (Prokaryotes > Bacteria > Bacilli > Streptococcus)
Derived from the reference map by orthology, which does not show that the pathway is active here.
Class: Metabolism > Carbohydrate metabolism

[Reactions]
Oxaloacetate + Propanoyl-CoA <=> 2-Methylcitrate. 2-Methylcitrate + CoA <=> Propanoyl-CoA + Oxaloacetate + H2O (R00931, EC 2.3.3.5). Catalysed by 2-methylcitrate synthase: YB51_6000.
(Z)-But-2-ene-1,2,3-tricarboxylate <=> (2S,3R)-3-Hydroxybutane-1,2,3-tricarboxylate. (2S,3R)-3-Hydroxybutane-1,2,3-tricarboxylate <=> (Z)-But-2-ene-1,2,3-tricarboxylate + H2O (R04425, EC 4.2.1.99). Catalysed by aconitate hydratase A / 2-methylisocitrate dehydratase: YB51_6005.
Propanoyl phosphate <=> Propanoyl-CoA. Propanoyl-CoA + Orthophosphate <=> Propanoyl phosphate + CoA (R00921, EC 2.3.1.8). Catalysed by phosphate acetyltransferase: YB51_5365.
2-Oxobutanoate <=> Propanoyl-CoA. 2-Oxobutanoate + CoA <=> Propanoyl-CoA + Formate (R06987, EC 2.3.1.54). Catalysed by formate C-acetyltransferase: YB51_0975.
Enzyme N6-(dihydrolipoyl)lysine => Enzyme N6-(lipoyl)lysine. Enzyme N6-(dihydrolipoyl)lysine + NAD+ <=> Enzyme N6-(lipoyl)lysine + NADH + H+ (R07618, EC 1.8.1.4). Catalysed by dihydrolipoyl dehydrogenase: YB51_8330.
Propanoate <=> Propanoyl phosphate. ATP + Propanoate <=> ADP + Propanoyl phosphate (R01353, EC 2.7.2.1). Catalysed by acetate kinase: YB51_0690.
Acetyl-CoA => Malonyl-CoA. ATP + Acetyl-CoA + HCO3- <=> ADP + Orthophosphate + Malonyl-CoA (R00742, EC 6.4.1.2). Catalysed by acetyl-CoA carboxylase, biotin carboxylase subunit: YB51_8075; acetyl-CoA carboxylase carboxyl transferase subunit alpha: YB51_8065; acetyl-CoA carboxylase carboxyl transferase subunit beta: YB51_8070; acetyl-CoA carboxylase biotin carboxyl carrier protein: YB51_8085.
2-Hydroxybutanoic acid <=> 2-Oxobutanoate. 2-Hydroxybutanoic acid + NAD+ <=> 2-Oxobutanoate + NADH + H+ (R01000, EC 1.1.1.27). Catalysed by L-lactate dehydrogenase: YB51_5440.
Hydroxyacetone => Propane-1,2-diol. Propane-1,2-diol + NAD+ <=> Hydroxyacetone + NADH + H+ (R10717, EC 1.1.1.6). Catalysed by glycerol dehydrogenase: YB51_4320.
(S)-Lactaldehyde <=> Methylglyoxal. (S)-Lactaldehyde + NAD+ <=> Methylglyoxal + NADH + H+ (R10715, EC 1.1.1.6). Catalysed by glycerol dehydrogenase: YB51_4320.
